Model Exported from COBRA Toolbox (jzavorskas/GCB_Diatom): Reactions with no subsystem
Organism: an organism or community that the file does not name
27 reactions and 65 genes.

- 2 H+ [vegetative cytoplasm] + Plastoquinol-9 [vegetative periplasm] + 2 Ferricytochrome c6 [vegetative periplasm] -> 4 H+ [vegetative periplasm] + Plastoquinone A [vegetative periplasm] + 2 Ferrocytochrome c6 [vegetative periplasm]. cytochrome b6/f complex periplasm, encoded by A3776_RS13955 or A3776_RS22750.
- 2 H+ [vegetative cytoplasm] + 2 Oxidized plastocyanin [vegetative periplasm] + Plastoquinol-9 [vegetative periplasm] -> 4 H+ [vegetative periplasm] + Plastoquinone A [vegetative periplasm] + 2 Reduced plastocyanin [vegetative periplasm]. cytochrome b6/f complex periplasm, encoded by A3776_RS13955 or A3776_RS22750.
- 2 H+ + 2 O2- -> O2 + H2O2 in the vegetative cytoplasm. Superoxide:superoxide oxidoreductase (EC 1.15.1.1), encoded by A3776_RS01410 or A3776_RS09260.
- NAD + H2 -> NADH + H+ in the vegetative cytoplasm. Hydrogen:NAD+ oxidoreductase (EC 1.12.1.2, 1.12.1.5), encoded by A3776_RS09780 and A3776_RS09790 and A3776_RS09800 and A3776_RS09810 and A3776_RS09805. Closed in the default model.
- 2 NADPH + O2 + 2 H+ -> 2 H2O + 2 NADP in the vegetative cytoplasm. Mehler, encoded by A3776_RS00945 or A3776_RS00950.
- 2 H+ [heterocyst cytoplasm] + Plastoquinol-9 [heterocyst periplasm] + 2 Ferricytochrome c6 [heterocyst periplasm] -> 4 H+ [heterocyst periplasm] + Plastoquinone A [heterocyst periplasm] + 2 Ferrocytochrome c6 [heterocyst periplasm]. cytochrome b6/f complex periplasm, encoded by A3776_RS13955 or A3776_RS22750.
- 2 H+ [heterocyst cytoplasm] + Plastoquinol-9 [heterocyst periplasm] + 2 Oxidized plastocyanin [heterocyst periplasm] -> 4 H+ [heterocyst periplasm] + Plastoquinone A [heterocyst periplasm] + 2 Reduced plastocyanin [heterocyst periplasm]. cytochrome b6/f complex periplasm, encoded by A3776_RS13955 or A3776_RS22750.
- 2 H+ + 2 O2- -> O2 + H2O2 in the heterocyst cytoplasm. Superoxide:superoxide oxidoreductase (EC 1.15.1.1), encoded by A3776_RS01410 or A3776_RS09260.
- NAD + H2 -> H+ + NADH in the heterocyst cytoplasm. Hydrogen:NAD+ oxidoreductase (EC 1.12.1.2, 1.12.1.5), encoded by A3776_RS09780 and A3776_RS09790 and A3776_RS09800 and A3776_RS09810 and A3776_RS09805. Closed in the default model.
- 2 H+ + O2 + 2 NADPH -> 2 H2O + 2 NADP in the heterocyst cytoplasm. Mehler, encoded by A3776_RS00945 or A3776_RS00950.
- 2 H+ [vegetative cytoplasm] + Plastoquinol-9 [vegetative lumen] + 2 Ferricytochrome c6 [vegetative lumen] -> 4 H+ [vegetative lumen] + Plastoquinone A [vegetative lumen] + 2 Ferrocytochrome c6 [vegetative lumen]. cytochrome b6/f complex, encoded by A3776_RS13955 or A3776_RS22750.
- 2 H+ [vegetative cytoplasm] + Plastoquinone A [vegetative lumen] + 2 Reducedferredoxin [vegetative cytoplasm] -> 2 Oxidizedferredoxin [vegetative cytoplasm] + Plastoquinol-9 [vegetative lumen]. Cyclic Electron Flow, encoded by A3776_RS06700.
- 2 Oxidizedferredoxin + H2 -> 2 H+ + 2 Reducedferredoxin in the vegetative cytoplasm. Uptake Hydrogenase, encoded by A3776_RS12315 and A3776_RS12320.
- NADP + H+ + 2 Reducedferredoxin <-> NADPH + 2 Oxidizedferredoxin in the vegetative cytoplasm. Ferredoxin:NADP+ oxidoreductase (EC 1.18.1.2), encoded by A3776_RS06700.
- 2 Oxidizedferredoxin [vegetative cytoplasm] + 2 Reduced plastocyanin [vegetative lumen] + 2 Photosystem 1 photon [vegetative cytoplasm] -> 2 Reducedferredoxin [vegetative cytoplasm] + 2 Oxidized plastocyanin [vegetative lumen]. photosystem I (plastocyanin), encoded by A3776_RS09160 and (A3776_RS09165 or A3776_RS21965) and A3776_RS07960 and A3776_RS10335 and A3776_RS20020 and A3776_RS15670 and A3776_RS23695 and (A3776_RS23125 or A3776_RS15665) and (A3776_RS04310 or A3776_RS16475 or A3776_RS16480) and A3776_RS15660 and A3776_RS21500.
- 2 H+ [vegetative cytoplasm] + 2 Oxidized plastocyanin [vegetative lumen] + Plastoquinol-9 [vegetative lumen] -> 4 H+ [vegetative lumen] + Plastoquinone A [vegetative lumen] + 2 Reduced plastocyanin [vegetative lumen]. cytochrome b6/f complex, encoded by A3776_RS13955 or A3776_RS22750.
- H2O [vegetative lumen] + 2 H+ [vegetative cytoplasm] + Plastoquinone A [vegetative lumen] + 2 Photosystem 2 photon [vegetative cytoplasm] -> 0.5 O2 [vegetative lumen] + 2 H+ [vegetative lumen] + Plastoquinol-9 [vegetative lumen]. photosystem II, encoded by (A3776_RS13940 or A3776_RS15230 or A3776_RS19155 or A3776_RS19305 or A3776_RS19315 or A3776_RS20455 or A3776_RS21630) and (A3776_RS06770 or A3776_RS06775 or A3776_RS19300 or A3776_RS21710 or A3776_RS21715) and (A3776_RS06500 or A3776_RS06505 or A3776_RS06525 or A3776_RS06780) and A3776_RS13635 and A3776_RS20920 and A3776_RS20925 and A3776_RS23685 and A3776_RS23690 and A3776_RS03885 and A3776_RS23210 and A3776_RS09510 and A3776_RS23320 and A3776_RS16525 and A3776_RS19630 and A3776_RS04165 and A3776_RS20970 and A3776_RS22005 and A3776_RS01650 and A3776_RS05055 and A3776_RS02385 and A3776_RS20545.
- 0.5 O2 + Plastoquinol-9 -> H2O + Plastoquinone A in the vegetative lumen. CYTBDu, encoded by A3776_RS02530 and A3776_RS02525.
- 2 Oxidizedferredoxin [vegetative cytoplasm] + 2 Ferrocytochrome c6 [vegetative lumen] + 2 Photosystem 1 photon [vegetative cytoplasm] -> 2 Reducedferredoxin [vegetative cytoplasm] + 2 Ferricytochrome c6 [vegetative lumen]. photosystem I (ferrocytochrome), encoded by A3776_RS09160 and (A3776_RS09165 or A3776_RS21965) and A3776_RS07960 and A3776_RS10335 and A3776_RS20020 and A3776_RS15670 and A3776_RS23695 and (A3776_RS23125 or A3776_RS15665) and (A3776_RS04310 or A3776_RS16475 or A3776_RS16480) and A3776_RS15660 and A3776_RS21500.
- 2 H+ [heterocyst cytoplasm] + Plastoquinol-9 [heterocyst lumen] + 2 Ferricytochrome c6 [heterocyst lumen] -> 4 H+ [heterocyst lumen] + Plastoquinone A [heterocyst lumen] + 2 Ferrocytochrome c6 [heterocyst lumen]. cytochrome b6/f complex, encoded by A3776_RS13955 or A3776_RS22750.
- 2 H+ [heterocyst cytoplasm] + Plastoquinone A [heterocyst lumen] + 2 Reducedferredoxin [heterocyst cytoplasm] -> Plastoquinol-9 [heterocyst lumen] + 2 Oxidizedferredoxin [heterocyst cytoplasm]. Cyclic Electron Flow, encoded by A3776_RS06700.
- 2 Oxidizedferredoxin + H2 -> 2 H+ + 2 Reducedferredoxin in the heterocyst cytoplasm. Uptake Hydrogenase, encoded by A3776_RS12315 and A3776_RS12320.
- H+ + 2 Reducedferredoxin + NADP <-> 2 Oxidizedferredoxin + NADPH in the heterocyst cytoplasm. Ferredoxin:NADP+ oxidoreductase (EC 1.18.1.2), encoded by A3776_RS06700.
- 2 Reduced plastocyanin [heterocyst lumen] + 2 Oxidizedferredoxin [heterocyst cytoplasm] + 2 Photosystem 1 photon [heterocyst cytoplasm] -> 2 Oxidized plastocyanin [heterocyst lumen] + 2 Reducedferredoxin [heterocyst cytoplasm]. photosystem I (plastocyanin), encoded by A3776_RS09160 and (A3776_RS09165 or A3776_RS21965) and A3776_RS07960 and A3776_RS10335 and A3776_RS20020 and A3776_RS15670 and A3776_RS23695 and (A3776_RS23125 or A3776_RS15665) and (A3776_RS04310 or A3776_RS16475 or A3776_RS16480) and A3776_RS15660 and A3776_RS21500.
- 2 H+ [heterocyst cytoplasm] + Plastoquinol-9 [heterocyst lumen] + 2 Oxidized plastocyanin [heterocyst lumen] -> 4 H+ [heterocyst lumen] + Plastoquinone A [heterocyst lumen] + 2 Reduced plastocyanin [heterocyst lumen]. cytochrome b6/f complex, encoded by A3776_RS13955 or A3776_RS22750.
- 2 Ferrocytochrome c6 [heterocyst lumen] + 2 Oxidizedferredoxin [heterocyst cytoplasm] + 2 Photosystem 1 photon [heterocyst cytoplasm] -> 2 Ferricytochrome c6 [heterocyst lumen] + 2 Reducedferredoxin [heterocyst cytoplasm]. photosystem I (ferrocytochrome), encoded by A3776_RS09160 and (A3776_RS09165 or A3776_RS21965) and A3776_RS07960 and A3776_RS10335 and A3776_RS20020 and A3776_RS15670 and A3776_RS23695 and (A3776_RS23125 or A3776_RS15665) and (A3776_RS04310 or A3776_RS16475 or A3776_RS16480) and A3776_RS15660 and A3776_RS21500.
- Plastoquinol-9 + 0.5 O2 -> Plastoquinone A + H2O in the heterocyst lumen. CYTBDu, encoded by A3776_RS02530 and A3776_RS02525.